One subsystem of Path2Models BMID000000140424, a genome-scale metabolic model of Synechococcus sp. (strain JA-2-3B'a(2-13)): 6 reactions and 4 genes.
The model assigns no subsystems; reactions are grouped by the KEGG pathway of their KEGG reaction, so a group may be only a fragment of its pathway. Arrows are two-way because the pipeline did not curate directions.

1. R07771, EC 2.7.7.63
   AMP + a [lipoyl-carrier protein] N6-lipoyl-L-lysine ⇌ lipoyl-AMP(1-) + apoprotein  (intracellular)
   Genes: CYB_1281

2. ATP:lipoate adenylyltransferase, EC 2.7.7.63
   H(+) + lipoate + ATP ⇌ diphosphate(3-) + lipoyl-AMP(1-)  (intracellular)
   Genes: CYB_1281

3. lipoyl-[acp]:protein N6-lipoyltransferase, EC 2.3.1.181
   holo-[acyl-carrier protein] + a [lipoyl-carrier protein] N6-lipoyl-L-lysine ⇌ Lipoyl-[acp] + apoprotein  (intracellular)
   Genes: CYB_1921

4. octanoyl-[acp]:sulfur sulfurtransferase, EC 2.8.1.8
   2 5'-deoxyadenosine + 2 L-methionine zwitterion + Lipoyl-[acp] ⇌ 2 S-adenosyl-L-methionine + 2 a sulfur acceptor + octanoyl-[acyl-carrier protein]  (intracellular)
   Genes: CYB_1117 or CYB_2905

5. protein N6-(octanoyl)lysine:sulfur sulfurtransferase, EC 2.8.1.8
   2 5'-deoxyadenosine + 2 L-methionine zwitterion + a [lipoyl-carrier protein] N6-lipoyl-L-lysine ⇌ 2 S-adenosyl-L-methionine + Protein N6-(octanoyl)lysine + 2 a sulfur acceptor  (intracellular)
   Genes: CYB_1117 or CYB_2905

6. octanoyl-[acp]:protein N6-octanoyltransferase, EC 2.3.1.181
   apoprotein + octanoyl-[acyl-carrier protein] ⇌ Protein N6-(octanoyl)lysine + holo-[acyl-carrier protein]  (intracellular)
   Genes: CYB_1921

Genes: CYB_1117, CYB_2905, CYB_1921, CYB_1281

Subsystem: Lipoic acid metabolism